# Biosynthesis of secondary metabolites - Ammonifex degensii (part 1 of 2)
KEGG pathway adg01110
Organism: Ammonifex degensii (Prokaryotes > Bacteria > Clostridia > Ammonifex)
The steps and any description are KEGG's general ones. This genome's genes are matched to them by orthology.
Class: Pathway map

Valine/isoleucine biosynthesis, pyruvate => valine / 2-oxobutanoate => isoleucine (module M00019, complete in this genome)
1) Pyruvate <=> (S)-2-Acetolactate. (S)-2-Acetolactate + CO2 <=> 2 Pyruvate (R00226, EC 2.2.1.6). Catalysed by acetolactate synthase I/II/III large subunit: Adeg_0223; acetolactate synthase I/III small subunit: Adeg_0224.
2) (S)-2-Acetolactate <=> 3-Hydroxy-3-methyl-2-oxobutanoic acid (R05071, EC 1.1.1.86). Catalysed by ketol-acid reductoisomerase: Adeg_0225.
3) 3-Hydroxy-3-methyl-2-oxobutanoic acid <=> (R)-2,3-Dihydroxy-3-methylbutanoate. (R)-2,3-Dihydroxy-3-methylbutanoate + NADP+ <=> 3-Hydroxy-3-methyl-2-oxobutanoic acid + NADPH + H+ (R04440, EC 1.1.1.86). Catalysed by ketol-acid reductoisomerase: Adeg_0225.
  Alternative to steps 2-3: (S)-2-Acetolactate => (R)-2,3-Dihydroxy-3-methylbutanoate. (R)-2,3-Dihydroxy-3-methylbutanoate + NADP+ <=> (S)-2-Acetolactate + NADPH + H+ (R04439, EC 1.1.1.86). Catalysed by ketol-acid reductoisomerase: Adeg_0225.
4) (R)-2,3-Dihydroxy-3-methylbutanoate <=> 3-Methyl-2-oxobutanoic acid. (R)-2,3-Dihydroxy-3-methylbutanoate <=> 3-Methyl-2-oxobutanoic acid + H2O (R04441, EC 4.2.1.9). Catalysed by dihydroxy-acid dehydratase: Adeg_0222.
5) 3-Methyl-2-oxobutanoic acid <=> L-Valine. L-Valine + 2-Oxoglutarate <=> 3-Methyl-2-oxobutanoic acid + L-Glutamate (R01214, EC 2.6.1.42). Catalysed by branched-chain amino acid aminotransferase: Adeg_0221.
6) New starting compound: 2-Oxobutanoate <=> (S)-2-Aceto-2-hydroxybutanoate. Pyruvate + 2-Oxobutanoate <=> (S)-2-Aceto-2-hydroxybutanoate + CO2 (R08648, EC 2.2.1.6). Catalysed by acetolactate synthase I/II/III large subunit: Adeg_0223; acetolactate synthase I/III small subunit: Adeg_0224.
7) (S)-2-Aceto-2-hydroxybutanoate <=> (R)-3-Hydroxy-3-methyl-2-oxopentanoate (R05069, EC 1.1.1.86). Catalysed by ketol-acid reductoisomerase: Adeg_0225.
8) (R)-3-Hydroxy-3-methyl-2-oxopentanoate <=> (R)-2,3-Dihydroxy-3-methylpentanoate. (R)-2,3-Dihydroxy-3-methylpentanoate + NADP+ <=> (R)-3-Hydroxy-3-methyl-2-oxopentanoate + NADPH + H+ (R05068, EC 1.1.1.86). Catalysed by ketol-acid reductoisomerase: Adeg_0225.
9) (R)-2,3-Dihydroxy-3-methylpentanoate <=> (S)-3-Methyl-2-oxopentanoic acid. (R)-2,3-Dihydroxy-3-methylpentanoate <=> (S)-3-Methyl-2-oxopentanoic acid + H2O (R05070, EC 4.2.1.9). Catalysed by dihydroxy-acid dehydratase: Adeg_0222.
10) (S)-3-Methyl-2-oxopentanoic acid <=> L-Isoleucine. L-Isoleucine + 2-Oxoglutarate <=> (S)-3-Methyl-2-oxopentanoic acid + L-Glutamate (R02199, EC 2.6.1.42). Catalysed by branched-chain amino acid aminotransferase: Adeg_0221.

Histidine biosynthesis, PRPP => histidine (module M00026, complete in this genome)
1) 5-Phospho-alpha-D-ribose 1-diphosphate <=> 1-(5-Phospho-D-ribosyl)-ATP. 1-(5-Phospho-D-ribosyl)-ATP + Diphosphate <=> ATP + 5-Phospho-alpha-D-ribose 1-diphosphate (R01071, EC 2.4.2.17). Catalysed by ATP phosphoribosyltransferase: Adeg_2063.
2) 1-(5-Phospho-D-ribosyl)-ATP <=> Phosphoribosyl-AMP. 1-(5-Phospho-D-ribosyl)-ATP + H2O <=> Phosphoribosyl-AMP + Diphosphate (R04035, EC 3.6.1.31). Catalysed by phosphoribosyl-AMP cyclohydrolase / phosphoribosyl-ATP pyrophosphohydrolase: Adeg_0318.
3) Phosphoribosyl-AMP <=> 5-(5-Phospho-D-ribosylaminoformimino)-1-(5-phosphoribosyl)-imidazole-4-carboxamide. Phosphoribosyl-AMP + H2O <=> 5-(5-Phospho-D-ribosylaminoformimino)-1-(5-phosphoribosyl)-imidazole-4-carboxamide (R04037, EC 3.5.4.19). Catalysed by phosphoribosyl-AMP cyclohydrolase / phosphoribosyl-ATP pyrophosphohydrolase: Adeg_0318.
4) 5-(5-Phospho-D-ribosylaminoformimino)-1-(5-phosphoribosyl)-imidazole-4-carboxamide <=> N-(5'-Phospho-D-1'-ribulosylformimino)-5-amino-1-(5''-phospho-D-ribosyl)-4-imidazolecarboxamide (R04640, EC 5.3.1.16). Catalysed by phosphoribosylformimino-5-aminoimidazole carboxamide ribotide isomerase: Adeg_0316.
5) N-(5'-Phospho-D-1'-ribulosylformimino)-5-amino-1-(5''-phospho-D-ribosyl)-4-imidazolecarboxamide <=> D-erythro-1-(Imidazol-4-yl)glycerol 3-phosphate. N-(5'-Phospho-D-1'-ribulosylformimino)-5-amino-1-(5''-phospho-D-ribosyl)-4-imidazolecarboxamide + L-Glutamine <=> D-erythro-1-(Imidazol-4-yl)glycerol 3-phosphate + 1-(5'-Phosphoribosyl)-5-amino-4-imidazolecarboxamide + L-Glutamate (R04558, EC 4.3.2.10). Catalysed by imidazole glycerol-phosphate synthase subunit HisF: Adeg_0317; imidazole glycerol-phosphate synthase subunit HisH: Adeg_0315.
6) D-erythro-1-(Imidazol-4-yl)glycerol 3-phosphate <=> 3-(Imidazol-4-yl)-2-oxopropyl phosphate. D-erythro-1-(Imidazol-4-yl)glycerol 3-phosphate <=> 3-(Imidazol-4-yl)-2-oxopropyl phosphate + H2O (R03457, EC 4.2.1.19). Catalysed by imidazoleglycerol-phosphate dehydratase: Adeg_0314.
7) 3-(Imidazol-4-yl)-2-oxopropyl phosphate <=> L-Histidinol phosphate. L-Histidinol phosphate + 2-Oxoglutarate <=> 3-(Imidazol-4-yl)-2-oxopropyl phosphate + L-Glutamate (R03243, EC 2.6.1.9). Catalysed by histidinol-phosphate aminotransferase: Adeg_1155.
8) L-Histidinol phosphate <=> L-Histidinol. L-Histidinol phosphate + H2O <=> L-Histidinol + Orthophosphate (R03013, EC 3.1.3.15). Catalysed by histidinol-phosphatase (PHP family): Adeg_0204.
9) L-Histidinol <=> L-Histidinal. L-Histidinol + NAD+ <=> L-Histidinal + NADH + H+ (R03012, EC 1.1.1.23). Catalysed by histidinol dehydrogenase: Adeg_0313.
10) L-Histidinal <=> L-Histidine. L-Histidinal + H2O + NAD+ <=> L-Histidine + NADH + H+ (R01163, EC 1.1.1.23). Catalysed by histidinol dehydrogenase: Adeg_0313.

Lysine biosynthesis, DAP aminotransferase pathway, aspartate => lysine (module M00527, complete in this genome)
1) L-Aspartate <=> 4-Phospho-L-aspartate. ATP + L-Aspartate <=> ADP + 4-Phospho-L-aspartate (R00480, EC 2.7.2.4). Catalysed by aspartate kinase: Adeg_0884.
2) 4-Phospho-L-aspartate <=> L-Aspartate 4-semialdehyde. L-Aspartate 4-semialdehyde + Orthophosphate + NADP+ <=> 4-Phospho-L-aspartate + NADPH + H+ (R02291, EC 1.2.1.11). Catalysed by aspartate-semialdehyde dehydrogenase: Adeg_0350.
3) L-Aspartate 4-semialdehyde <=> (2S,4S)-4-Hydroxy-2,3,4,5-tetrahydrodipicolinate. L-Aspartate 4-semialdehyde + Pyruvate <=> (2S,4S)-4-Hydroxy-2,3,4,5-tetrahydrodipicolinate + H2O (R10147, EC 4.3.3.7). Catalysed by 4-hydroxy-tetrahydrodipicolinate synthase: Adeg_0351.
4) (2S,4S)-4-Hydroxy-2,3,4,5-tetrahydrodipicolinate <=> 2,3,4,5-Tetrahydrodipicolinate. 2,3,4,5-Tetrahydrodipicolinate + NAD+ + H2O <=> (2S,4S)-4-Hydroxy-2,3,4,5-tetrahydrodipicolinate + NADH + H+ (R04198, EC 1.17.1.8). Catalysed by 4-hydroxy-tetrahydrodipicolinate reductase: Adeg_0347. Alternatively: 2,3,4,5-Tetrahydrodipicolinate + NADP+ + H2O <=> (2S,4S)-4-Hydroxy-2,3,4,5-tetrahydrodipicolinate + NADPH + H+ (R04199, EC 1.17.1.8). Catalysed by 4-hydroxy-tetrahydrodipicolinate reductase: Adeg_0347.
5) 2,3,4,5-Tetrahydrodipicolinate <=> LL-2,6-Diaminoheptanedioate. LL-2,6-Diaminoheptanedioate + 2-Oxoglutarate <=> 2,3,4,5-Tetrahydrodipicolinate + L-Glutamate + H2O (R07613, EC 2.6.1.83). Catalysed by LL-diaminopimelate aminotransferase: Adeg_1381.
6) LL-2,6-Diaminoheptanedioate <=> meso-2,6-Diaminoheptanedioate (R02735, EC 5.1.1.7). Catalysed by diaminopimelate epimerase: Adeg_1382.
7) meso-2,6-Diaminoheptanedioate <=> L-Lysine. meso-2,6-Diaminoheptanedioate <=> L-Lysine + CO2 (R00451, EC 4.1.1.20). Catalysed by diaminopimelate decarboxylase: Adeg_1303.

Shikimate pathway, phosphoenolpyruvate + erythrose-4P => chorismate (module M00022, complete in this genome)
1) Phosphoenolpyruvate + D-Erythrose 4-phosphate <=> 2-Dehydro-3-deoxy-D-arabino-heptonate 7-phosphate. Phosphoenolpyruvate + D-Erythrose 4-phosphate + H2O <=> 2-Dehydro-3-deoxy-D-arabino-heptonate 7-phosphate + Orthophosphate (R01826, EC 2.5.1.54). Catalysed by 3-deoxy-7-phosphoheptulonate synthase: Adeg_1154, Adeg_1912.
2) 2-Dehydro-3-deoxy-D-arabino-heptonate 7-phosphate <=> 3-Dehydroquinate. 2-Dehydro-3-deoxy-D-arabino-heptonate 7-phosphate <=> 3-Dehydroquinate + Orthophosphate (R03083, EC 4.2.3.4). Catalysed by 3-dehydroquinate synthase: Adeg_0659.
3) 3-Dehydroquinate <=> 3-Dehydroshikimate. 3-Dehydroquinate <=> 3-Dehydroshikimate + H2O (R03084, EC 4.2.1.10). Catalysed by 3-dehydroquinate dehydratase II: Adeg_0662.
4) 3-Dehydroshikimate <=> Shikimate. Shikimate + NADP+ <=> 3-Dehydroshikimate + NADPH + H+ (R02413, EC 1.1.1.25). Catalysed by shikimate dehydrogenase: Adeg_0656.
5) Shikimate <=> Shikimate 3-phosphate. ATP + Shikimate <=> ADP + Shikimate 3-phosphate (R02412, EC 2.7.1.71). Catalysed by shikimate kinase: Adeg_0658.
6) Shikimate 3-phosphate <=> 5-O-(1-Carboxyvinyl)-3-phosphoshikimate. Phosphoenolpyruvate + Shikimate 3-phosphate <=> Orthophosphate + 5-O-(1-Carboxyvinyl)-3-phosphoshikimate (R03460, EC 2.5.1.19). Catalysed by 3-phosphoshikimate 1-carboxyvinyltransferase: Adeg_1149.
7) 5-O-(1-Carboxyvinyl)-3-phosphoshikimate <=> Chorismate. 5-O-(1-Carboxyvinyl)-3-phosphoshikimate <=> Chorismate + Orthophosphate (R01714, EC 4.2.3.5). Catalysed by chorismate synthase: Adeg_0657.

Tryptophan biosynthesis, chorismate => tryptophan (module M00023, complete in this genome)
1) Chorismate <=> Anthranilate. Chorismate + Ammonia <=> Anthranilate + Pyruvate + H2O (R00985, EC 4.1.3.27). Catalysed by anthranilate synthase component I: Adeg_1162; anthranilate synthase component II: Adeg_1161. Alternatively: Chorismate + L-Glutamine <=> Anthranilate + Pyruvate + L-Glutamate (R00986, EC 4.1.3.27). Catalysed by anthranilate synthase component I: Adeg_1162; anthranilate synthase component II: Adeg_1161.
2) Anthranilate <=> N-(5-Phospho-D-ribosyl)anthranilate. N-(5-Phospho-D-ribosyl)anthranilate + Diphosphate <=> Anthranilate + 5-Phospho-alpha-D-ribose 1-diphosphate (R01073, EC 2.4.2.18). Catalysed by anthranilate phosphoribosyltransferase: Adeg_1160.
3) N-(5-Phospho-D-ribosyl)anthranilate <=> 1-(2-Carboxyphenylamino)-1-deoxy-D-ribulose 5-phosphate (R03509, EC 5.3.1.24). Catalysed by phosphoribosylanthranilate isomerase: Adeg_1158.
4) 1-(2-Carboxyphenylamino)-1-deoxy-D-ribulose 5-phosphate <=> Indoleglycerol phosphate. 1-(2-Carboxyphenylamino)-1-deoxy-D-ribulose 5-phosphate <=> Indoleglycerol phosphate + CO2 + H2O (R03508, EC 4.1.1.48). Catalysed by indole-3-glycerol phosphate synthase: Adeg_1159.
5) Indoleglycerol phosphate <=> L-Tryptophan. L-Serine + Indoleglycerol phosphate <=> L-Tryptophan + D-Glyceraldehyde 3-phosphate + H2O (R02722, EC 4.2.1.20). Catalysed by tryptophan synthase alpha chain: Adeg_1156; tryptophan synthase beta chain: Adeg_1157.

Threonine biosynthesis, aspartate => homoserine => threonine (module M00018, complete in this genome)
1) L-Aspartate <=> 4-Phospho-L-aspartate. Reaction R00480 (Adeg_0884), as in step 1 of module M00527.
2) 4-Phospho-L-aspartate <=> L-Aspartate 4-semialdehyde. Reaction R02291 (Adeg_0350), as in step 2 of module M00527.
3) L-Aspartate 4-semialdehyde <=> L-Homoserine. L-Homoserine + NAD+ <=> L-Aspartate 4-semialdehyde + NADH + H+ (R01773, EC 1.1.1.3). Catalysed by homoserine dehydrogenase: Adeg_0882. Alternatively: L-Homoserine + NADP+ <=> L-Aspartate 4-semialdehyde + NADPH + H+ (R01775, EC 1.1.1.3). Catalysed by homoserine dehydrogenase: Adeg_0882.
4) L-Homoserine <=> O-Phospho-L-homoserine. ATP + L-Homoserine <=> ADP + O-Phospho-L-homoserine (R01771, EC 2.7.1.39). Catalysed by homoserine kinase: Adeg_0883.
5) O-Phospho-L-homoserine <=> L-Threonine. O-Phospho-L-homoserine + H2O <=> L-Threonine + Orthophosphate (R01466, EC 4.2.3.1). Catalysed by threonine synthase: Adeg_0107, Adeg_0568.

Leucine biosynthesis, 2-oxoisovalerate => 2-oxoisocaproate (module M00432, complete in this genome)
1) 3-Methyl-2-oxobutanoic acid + Acetyl-CoA <=> alpha-Isopropylmalate. alpha-Isopropylmalate + CoA <=> Acetyl-CoA + 3-Methyl-2-oxobutanoic acid + H2O (R01213, EC 2.3.3.13). Catalysed by 2-isopropylmalate synthase: Adeg_0226, Adeg_0229.
2) alpha-Isopropylmalate <=> (2R,3S)-3-Isopropylmalate. alpha-Isopropylmalate <=> 2-Isopropylmaleate + H2O (R03968, EC 4.2.1.33). Catalysed by 3-isopropylmalate/(R)-2-methylmalate dehydratase large subunit: Adeg_0227, Adeg_1100; 3-isopropylmalate/(R)-2-methylmalate dehydratase small subunit: Adeg_0228, Adeg_1101. Then: (2R,3S)-3-Isopropylmalate <=> 2-Isopropylmaleate + H2O (R04001, EC 4.2.1.33). Catalysed by 3-isopropylmalate/(R)-2-methylmalate dehydratase large subunit: Adeg_0227, Adeg_1100; 3-isopropylmalate/(R)-2-methylmalate dehydratase small subunit: Adeg_0228, Adeg_1101.
3) (2R,3S)-3-Isopropylmalate => 4-Methyl-2-oxopentanoate. (2R,3S)-3-Isopropylmalate + NAD+ <=> (2S)-2-Isopropyl-3-oxosuccinate + NADH + H+ (R04426, EC 1.1.1.85). Catalysed by 3-isopropylmalate dehydrogenase: Adeg_1962. Then: 4-Methyl-2-oxopentanoate + CO2 <=> (2S)-2-Isopropyl-3-oxosuccinate (R01652). Non-enzymatic.

dTDP-L-Rha biosynthesis, Glc-1P => dTDP-L-Rha (module M00793, complete in this genome)
1) D-Glucose 1-phosphate <=> dTDP-glucose. dTTP + D-Glucose 1-phosphate <=> Diphosphate + dTDP-glucose (R02328, EC 2.7.7.24). Catalysed by glucose-1-phosphate thymidylyltransferase: Adeg_0258.
2) dTDP-glucose <=> dTDP-4-oxo-6-deoxy-D-glucose. dTDP-glucose <=> dTDP-4-oxo-6-deoxy-D-glucose + H2O (R06513, EC 4.2.1.46). Catalysed by dTDP-glucose 4,6-dehydratase: Adeg_0260.
3) dTDP-4-oxo-6-deoxy-D-glucose <=> dTDP-4-dehydro-beta-L-rhamnose (R06514, EC 5.1.3.13). Catalysed by dTDP-4-dehydrorhamnose 3,5-epimerase: Adeg_0259.
4) dTDP-4-dehydro-beta-L-rhamnose <=> dTDP-L-rhamnose. dTDP-L-rhamnose + NADP+ <=> dTDP-4-dehydro-beta-L-rhamnose + NADPH + H+ (R02777, EC 1.1.1.133). Catalysed by dTDP-4-dehydrorhamnose reductase: Adeg_1580.

Heme biosynthesis, archaea, siroheme => heme (module M00847, complete in this genome)
1) Siroheme <=> 12,18-Didecarboxysiroheme. Siroheme <=> 12,18-Didecarboxysiroheme + 2 CO2 (R12000, EC 4.1.1.111). Catalysed by siroheme decarboxylase: Adeg_1254, Adeg_1255.
2) 12,18-Didecarboxysiroheme <=> Fe-coproporphyrin III (R12001). Catalysed by Fe-coproporphyrin III synthase: Adeg_2076.
3) Fe-coproporphyrin III <=> Heme. Fe-coproporphyrin III + 2 S-Adenosyl-L-methionine <=> Heme + 2 CO2 + 2 5'-Deoxyadenosine + 2 L-Methionine (R12002, EC 1.3.98.6). Catalysed by AdoMet-dependent heme synthase: Adeg_1256.

Cysteine biosynthesis, serine => cysteine (module M00021, complete in this genome)
1) L-Serine <=> O-Acetyl-L-serine. L-Serine + Acetyl-CoA <=> O-Acetyl-L-serine + CoA (R00586, EC 2.3.1.30). Catalysed by serine O-acetyltransferase: Adeg_0402.
2) O-Acetyl-L-serine + Hydrogen sulfide <=> L-Cysteine. O-Acetyl-L-serine + Hydrogen sulfide <=> L-Cysteine + Acetate (R00897, EC 2.5.1.47). Catalysed by cysteine synthase: Adeg_0162.

Riboflavin biosynthesis, plants and bacteria, GTP => riboflavin/FMN/FAD (module M00125, partly present)
1) GTP <=> 2,5-Diamino-6-(5-phospho-D-ribosylamino)pyrimidin-4(3H)-one. GTP + 4 H2O <=> Formate + 2,5-Diamino-6-(5-phospho-D-ribosylamino)pyrimidin-4(3H)-one + 2 Orthophosphate (R00425, EC 3.5.4.25). Catalysed by 3,4-dihydroxy 2-butanone 4-phosphate synthase / GTP cyclohydrolase II: Adeg_1980.
2) 2,5-Diamino-6-(5-phospho-D-ribosylamino)pyrimidin-4(3H)-one <=> 5-Amino-6-(5'-phosphoribosylamino)uracil. 2,5-Diamino-6-(5-phospho-D-ribosylamino)pyrimidin-4(3H)-one + H2O <=> 5-Amino-6-(5'-phosphoribosylamino)uracil + Ammonia (R03459, EC 3.5.4.26). Catalysed by diaminohydroxyphosphoribosylaminopyrimidine deaminase / 5-amino-6-(5-phosphoribosylamino)uracil reductase: Adeg_1982.
3) 5-Amino-6-(5'-phosphoribosylamino)uracil <=> 5-Amino-6-(5'-phospho-D-ribitylamino)uracil. 5-Amino-6-(5'-phospho-D-ribitylamino)uracil + NADP+ <=> 5-Amino-6-(5'-phosphoribosylamino)uracil + NADPH + H+ (R03458, EC 1.1.1.193). Catalysed by diaminohydroxyphosphoribosylaminopyrimidine deaminase / 5-amino-6-(5-phosphoribosylamino)uracil reductase: Adeg_1982.
4) 5-Amino-6-(5'-phospho-D-ribitylamino)uracil <=> 5-Amino-6-(1-D-ribitylamino)uracil. Reaction R07280. No gene is listed for this step.
5) New starting compound: D-Ribulose 5-phosphate <=> L-3,4-Dihydroxybutan-2-one 4-phosphate. D-Ribulose 5-phosphate <=> L-3,4-Dihydroxybutan-2-one 4-phosphate + Formate (R07281, EC 4.1.99.12). Catalysed by 3,4-dihydroxy 2-butanone 4-phosphate synthase / GTP cyclohydrolase II: Adeg_1980.
6) 5-Amino-6-(1-D-ribitylamino)uracil + L-3,4-Dihydroxybutan-2-one 4-phosphate <=> 6,7-Dimethyl-8-(D-ribityl)lumazine. 5-Amino-6-(1-D-ribitylamino)uracil + L-3,4-Dihydroxybutan-2-one 4-phosphate <=> 6,7-Dimethyl-8-(D-ribityl)lumazine + 2 H2O + Orthophosphate (R04457, EC 2.5.1.78). Catalysed by 6,7-dimethyl-8-ribityllumazine synthase: Adeg_1979.
7) 6,7-Dimethyl-8-(D-ribityl)lumazine <=> Riboflavin. 2 6,7-Dimethyl-8-(D-ribityl)lumazine <=> Riboflavin + 5-Amino-6-(1-D-ribitylamino)uracil (R00066, EC 2.5.1.9). Catalysed by riboflavin synthase: Adeg_1981.
8) Riboflavin <=> FMN. ATP + Riboflavin <=> ADP + FMN (R00549, EC 2.7.1.26). Catalysed by riboflavin kinase / FMN adenylyltransferase: Adeg_1658.
9) FMN <=> FAD. ATP + FMN <=> Diphosphate + FAD (R00161, EC 2.7.7.2). Catalysed by riboflavin kinase / FMN adenylyltransferase: Adeg_1658.

C5 isoprenoid biosynthesis, non-mevalonate pathway (module M00096, partly present)
1) D-Glyceraldehyde 3-phosphate + Pyruvate <=> 1-Deoxy-D-xylulose 5-phosphate. Pyruvate + D-Glyceraldehyde 3-phosphate <=> 1-Deoxy-D-xylulose 5-phosphate + CO2 (R05636, EC 2.2.1.7). Catalysed by 1-deoxy-D-xylulose-5-phosphate synthase: Adeg_1398.
2) 1-Deoxy-D-xylulose 5-phosphate <=> 2-C-Methyl-D-erythritol 4-phosphate. 2-C-Methyl-D-erythritol 4-phosphate + NADP+ <=> 1-Deoxy-D-xylulose 5-phosphate + NADPH + H+ (R05688, EC 1.1.1.267). Catalysed by 1-deoxy-D-xylulose-5-phosphate reductoisomerase: Adeg_0586.
3) 2-C-Methyl-D-erythritol 4-phosphate <=> 4-(Cytidine 5'-diphospho)-2-C-methyl-D-erythritol. 2-C-Methyl-D-erythritol 4-phosphate + CTP <=> 4-(Cytidine 5'-diphospho)-2-C-methyl-D-erythritol + Diphosphate (R05633, EC 2.7.7.60). Catalysed by 2-C-methyl-D-erythritol 4-phosphate cytidylyltransferase / 2-C-methyl-D-erythritol 2,4-cyclodiphosphate synthase: Adeg_0401.
4) 4-(Cytidine 5'-diphospho)-2-C-methyl-D-erythritol <=> 2-Phospho-4-(cytidine 5'-diphospho)-2-C-methyl-D-erythritol. 4-(Cytidine 5'-diphospho)-2-C-methyl-D-erythritol + ATP <=> 2-Phospho-4-(cytidine 5'-diphospho)-2-C-methyl-D-erythritol + ADP (R05634, EC 2.7.1.148). Catalysed by 4-diphosphocytidyl-2-C-methyl-D-erythritol kinase: Adeg_2097.
5) 2-Phospho-4-(cytidine 5'-diphospho)-2-C-methyl-D-erythritol <=> 2-C-Methyl-D-erythritol 2,4-cyclodiphosphate. 2-Phospho-4-(cytidine 5'-diphospho)-2-C-methyl-D-erythritol <=> 2-C-Methyl-D-erythritol 2,4-cyclodiphosphate + CMP (R05637, EC 4.6.1.12). Catalysed by 2-C-methyl-D-erythritol 4-phosphate cytidylyltransferase / 2-C-methyl-D-erythritol 2,4-cyclodiphosphate synthase: Adeg_0401.
6) 2-C-Methyl-D-erythritol 2,4-cyclodiphosphate <=> 1-Hydroxy-2-methyl-2-butenyl 4-diphosphate. 2-C-Methyl-D-erythritol 2,4-cyclodiphosphate + 2 Reduced ferredoxin <=> 1-Hydroxy-2-methyl-2-butenyl 4-diphosphate + H2O + 2 Oxidized ferredoxin (R08689, EC 1.17.7.1). Catalysed by (E)-4-hydroxy-3-methylbut-2-enyl-diphosphate synthase: Adeg_0588. Alternatively: 1-Hydroxy-2-methyl-2-butenyl 4-diphosphate + H2O + Oxidized flavodoxin <=> 2-C-Methyl-D-erythritol 2,4-cyclodiphosphate + Reduced flavodoxin (R10859, EC 1.17.7.3). Catalysed by (E)-4-hydroxy-3-methylbut-2-enyl-diphosphate synthase: Adeg_0588.
7) 1-Hydroxy-2-methyl-2-butenyl 4-diphosphate <=> Isopentenyl diphosphate. 1-Hydroxy-2-methyl-2-butenyl 4-diphosphate + 2 Reduced ferredoxin + 2 H+ <=> Isopentenyl diphosphate + 2 Oxidized ferredoxin + H2O (R05884, EC 1.17.7.4). Catalysed by 4-hydroxy-3-methylbut-2-en-1-yl diphosphate reductase: Adeg_1146.
8) Isopentenyl diphosphate <=> Dimethylallyl diphosphate. Reaction R01123. No gene is listed for this step.

Siroheme biosynthesis, glutamyl-tRNA => siroheme (module M00846, partly present)
1) L-Glutamyl-tRNA(Glu) <=> (S)-4-Amino-5-oxopentanoate. L-Glutamyl-tRNA(Glu) + NADPH + H+ <=> (S)-4-Amino-5-oxopentanoate + tRNA(Glu) + NADP+ (R04109, EC 1.2.1.70). Catalysed by glutamyl-tRNA reductase: Adeg_1260.
2) (S)-4-Amino-5-oxopentanoate <=> 5-Aminolevulinate. 5-Aminolevulinate <=> (S)-4-Amino-5-oxopentanoate (R02272, EC 5.4.3.8). Catalysed by glutamate-1-semialdehyde 2,1-aminomutase: Adeg_1253.
3) 5-Aminolevulinate <=> Porphobilinogen. 2 5-Aminolevulinate <=> Porphobilinogen + 2 H2O (R00036, EC 4.2.1.24). Catalysed by porphobilinogen synthase: Adeg_1257.
4) Porphobilinogen <=> Hydroxymethylbilane. 4 Porphobilinogen + H2O <=> Hydroxymethylbilane + 4 Ammonia (R00084, EC 2.5.1.61). Catalysed by hydroxymethylbilane synthase: Adeg_1259.
5) Hydroxymethylbilane <=> Uroporphyrinogen III. Hydroxymethylbilane <=> Uroporphyrinogen III + H2O (R03165, EC 4.2.1.75). Catalysed by uroporphyrinogen III methyltransferase / synthase: Adeg_1258.
6) Uroporphyrinogen III <=> Precorrin 2. 2 S-Adenosyl-L-methionine + Uroporphyrinogen III <=> 2 S-Adenosyl-L-homocysteine + Precorrin 2 (R03194, EC 2.1.1.107). Catalysed by uroporphyrinogen III methyltransferase / synthase: Adeg_1258.
7) Precorrin 2 <=> Sirohydrochlorin. Precorrin 2 + NAD+ <=> Sirohydrochlorin + NADH + H+ (R03947, EC 1.3.1.76). Catalysed by precorrin-2 dehydrogenase: Adeg_1261.
8) Sirohydrochlorin <=> Siroheme. Reaction R02864. No gene is listed for this step.

Ornithine-ammonia cycle (module M00978, partly present)
1) Ammonia <=> L-Glutamine. ATP + L-Glutamate + Ammonia <=> ADP + Orthophosphate + L-Glutamine (R00253, EC 6.3.1.2). Catalysed by glutamine synthetase: Adeg_0386, Adeg_1891.
2) L-Glutamine <=> Carbamoyl phosphate. 2 ATP + L-Glutamine + HCO3- + H2O <=> 2 ADP + Orthophosphate + L-Glutamate + Carbamoyl phosphate (R00575, EC 6.3.5.5). Catalysed by carbamoyl-phosphate synthase large subunit: Adeg_0373; carbamoyl-phosphate synthase small subunit: Adeg_0372.
3) Carbamoyl phosphate <=> L-Citrulline. Carbamoyl phosphate + L-Ornithine <=> Orthophosphate + L-Citrulline (R01398, EC 2.1.3.3). Catalysed by ornithine carbamoyltransferase: Adeg_1829.
4) L-Citrulline <=> N-(L-Arginino)succinate. ATP + L-Citrulline + L-Aspartate <=> AMP + Diphosphate + N-(L-Arginino)succinate (R01954, EC 6.3.4.5). Catalysed by argininosuccinate synthase: Adeg_1828.
5) N-(L-Arginino)succinate <=> L-Arginine. N-(L-Arginino)succinate <=> Fumarate + L-Arginine (R01086, EC 4.3.2.1). Catalysed by argininosuccinate lyase: Adeg_1827.
6) L-Arginine <=> CO2 + Ammonia. Reaction R13308. No gene is listed for this step.

Pantothenate biosynthesis, valine/L-aspartate => pantothenate (module M00119, partly present)
1) L-Valine <=> 3-Methyl-2-oxobutanoic acid. Reaction R01214 (Adeg_0221), as in step 5 of module M00019.
2) 3-Methyl-2-oxobutanoic acid <=> 2-Dehydropantoate. 5,10-Methylenetetrahydrofolate + 3-Methyl-2-oxobutanoic acid + H2O <=> Tetrahydrofolate + 2-Dehydropantoate (R01226, EC 2.1.2.11). Catalysed by 3-methyl-2-oxobutanoate hydroxymethyltransferase: Adeg_1877.
3) 2-Dehydropantoate <=> (R)-Pantoate. Reaction R02472. No gene is listed for this step.
4) New starting compound: L-Aspartate <=> beta-Alanine. L-Aspartate <=> beta-Alanine + CO2 (R00489, EC 4.1.1.11). Catalysed by aspartate 1-decarboxylase: Adeg_1875.
5) (R)-Pantoate + beta-Alanine <=> Pantothenate. ATP + (R)-Pantoate + beta-Alanine <=> AMP + Diphosphate + Pantothenate (R02473, EC 6.3.2.1). Catalysed by pantoate--beta-alanine ligase: Adeg_1106, Adeg_1876.

Phenylalanine biosynthesis, chorismate => phenylpyruvate => phenylalanine (module M00024, partly present)
1) Chorismate <=> Prephenate (R01715, EC 5.4.99.5). Catalysed by chorismate mutase: Adeg_1290.
2) Prephenate <=> Phenylpyruvate. Prephenate <=> Phenylpyruvate + H2O + CO2 (R01373, EC 4.2.1.51). Catalysed by prephenate dehydratase: Adeg_1153.
3) Phenylpyruvate <=> L-Phenylalanine. L-Phenylalanine + 2-Oxoglutarate <=> Phenylpyruvate + L-Glutamate (R00694, EC 2.6.1.1, 2.6.1.9). Catalysed by aspartate aminotransferase: Adeg_1380; histidinol-phosphate aminotransferase: Adeg_1155.

C10-C20 isoprenoid biosynthesis, bacteria (module M00364, partly present)
1) Dimethylallyl diphosphate + Isopentenyl diphosphate <=> Geranyl diphosphate. Dimethylallyl diphosphate + Isopentenyl diphosphate <=> Diphosphate + Geranyl diphosphate (R01658, EC 2.5.1.1). Catalysed by geranylgeranyl diphosphate synthase, type II: Adeg_1400.
2) Geranyl diphosphate + Isopentenyl diphosphate <=> trans,trans-Farnesyl diphosphate. Geranyl diphosphate + Isopentenyl diphosphate <=> Diphosphate + trans,trans-Farnesyl diphosphate (R02003, EC 2.5.1.10). Catalysed by geranylgeranyl diphosphate synthase, type II: Adeg_1400.
3) trans,trans-Farnesyl diphosphate + Isopentenyl diphosphate <=> Geranylgeranyl diphosphate. trans,trans-Farnesyl diphosphate + Isopentenyl diphosphate <=> Diphosphate + Geranylgeranyl diphosphate (R02061, EC 2.5.1.29). Catalysed by geranylgeranyl diphosphate synthase, type II: Adeg_1400.

Further reactions
  trans-Anhydromevalonate 5-phosphate <=> Isopentenyl phosphate. trans-Anhydromevalonate 5-phosphate <=> Isopentenyl phosphate + CO2 (R12895, EC 4.1.1.126). Catalysed by flavin prenyltransferase: Adeg_0139.
  D-Ribulose 1,5-bisphosphate <=> 2-Phosphoglycolate + 3-Phospho-D-glycerate. D-Ribulose 1,5-bisphosphate + Oxygen <=> 3-Phospho-D-glycerate + 2-Phosphoglycolate (R03140, EC 4.1.1.39). Catalysed by ribulose-bisphosphate carboxylase large chain: Adeg_1863.
  Glycolate + Oxygen <=> Glyoxylate + Hydrogen peroxide (R00475, EC 1.1.3.15). Catalysed by glycolate dehydrogenase FAD-linked subunit: Adeg_0562; glycolate dehydrogenase iron-sulfur subunit: Adeg_0561.
  Glycine <=> L-Serine. 5,10-Methylenetetrahydrofolate + Glycine + H2O <=> Tetrahydrofolate + L-Serine (R00945, EC 2.1.2.1). Catalysed by glycine hydroxymethyltransferase: Adeg_0071.
  Demethylmenaquinol <=> Menaquinol. Demethylmenaquinol + S-Adenosyl-L-methionine <=> Menaquinol + S-Adenosyl-L-homocysteine (R09736, EC 2.1.1.163). Catalysed by demethylmenaquinone methyltransferase / 2-methoxy-6-polyprenyl-1,4-benzoquinol methylase: Adeg_1453.
  4-Hydroxybenzoate + all-trans-Polyprenyl diphosphate <=> 4-Hydroxy-3-polyprenylbenzoate. all-trans-Polyprenyl diphosphate + 4-Hydroxybenzoate <=> 4-Hydroxy-3-polyprenylbenzoate + Diphosphate (R05000, EC 2.5.1.39). Catalysed by 4-hydroxybenzoate polyprenyltransferase: Adeg_1451.
  4-Hydroxy-3-polyprenylbenzoate <=> 2-Polyprenylphenol. 2-Polyprenylphenol + CO2 <=> 4-Hydroxy-3-polyprenylbenzoate (R04985, EC 4.1.1.98). Catalysed by 4-hydroxy-3-polyprenylbenzoate decarboxylase: Adeg_1452; flavin prenyltransferase: Adeg_0139.
  2-Methoxy-6-all-trans-polyprenyl-1,4-benzoquinol <=> 5-Methoxy-2-methyl-3-(all-trans-polyprenyl)benzene-1,4-diol. S-Adenosyl-L-methionine + 2-Methoxy-6-all-trans-polyprenyl-1,4-benzoquinol <=> S-Adenosyl-L-homocysteine + 5-Methoxy-2-methyl-3-(all-trans-polyprenyl)benzene-1,4-diol (R09737, EC 2.1.1.201). Catalysed by demethylmenaquinone methyltransferase / 2-methoxy-6-polyprenyl-1,4-benzoquinol methylase: Adeg_1453.
